phaeogem Ectocarpus sp6 SP: reductive TCA cycle I
Organism: Ectocarpus
7 reactions and 20 genes.

reaction | equation | compartment | EC | gene rule | PMID
ATP:citrate oxaloacetate-lyase ((pro-3S)-CH2COO- ->acetyl-CoA) | citrate + CoA + ATP => oxaloacetate + acetyl-CoA + phosphate + ADP | cytosol | - | Ecto_sp6_S_contig52_13777_1 | -
(S)-malate:NAD+ oxidoreductase | (S)-malate + NAD+ <=> oxaloacetate + NADH + H+ | cytosol | - | (Ecto_sp6_S_contig19_5489_1) or (Ecto_sp6_S_contig41_12001_1) or (Ecto_sp6_S_contig25_7593_1) or (Ecto_sp6_S_contig156_4311_1) or (Ecto_sp6_S_contig19_5488_1) | -
(S)-Malate hydro-lyase | (S)-malate <=> fumarate + H2O | cytosol | - | (Ecto_sp6_S_contig16_4395_1) or (Ecto_sp6_S_contig59_14501_1) or (Ecto_sp6_S_contig90_18354_1) or (Ecto_sp6_S_contig57_14306_1) | -
FRD | a menaquinol + fumarate <=> a menaquinone + succinate | cytosol | - | (Ecto_sp6_S_contig37_10780_1) or (Ecto_sp6_S_contig81_17373_1) or (Ecto_sp6_S_contig6_14709_1) or (Ecto_sp6_S_contig40_11707_1) | -
Succinate:CoA ligase (ADP-forming) | succinate + CoA + ATP <=> succinyl-CoA + ADP + phosphate | cytosol | - | (Ecto_sp6_S_contig29_8607_1) or (Ecto_sp6_S_contig27_8288_1) | -
IDH (ambiguous) | D-threo-isocitrate + NADP+ <=> 2-oxoglutarate + CO2 + NADPH | cytosol | - | Ecto_sp6_S_contig49_13071_1 | -
Pyruvate:carbon-dioxide ligase (ADP-forming) | pyruvate + hydrogencarbonate + ATP => H+ + oxaloacetate + ADP + phosphate | cytosol | - | (Ecto_sp6_S_contig5_13131_1 and Ecto_sp6_S_contig299_8751_1) or (Ecto_sp6_S_contig9_18073_1) | -